One subsystem of SRR9222477.asm1 (Gibbons-Lab/2021_microbiome_course_data), a genome-scale metabolic model of an organism or community that the file does not name: 6 reactions and 4 genes.
The model file names no subsystems; reactions are grouped by the subsystem or pathway that their identifiers have in BiGG, VMH, KEGG or MetaCyc, so a group may be only a fragment of its pathway.

1. Dihydrodipicolinate reductase (NADH) reversible, EC 1.3.1.26
   2,3-Dihydrodipicolinate + H+ + Nicotinamide adenine dinucleotide - reduced → Nicotinamide adenine dinucleotide + 2,3,4,5-Tetrahydrodipicolinate  (cytosol)
   Genes: k141_71_81

2. L-2,3,4,5-tetrahydrodipicolinate N2-acetyltransferase, EC 2.3.1.-, 2.3.1.89
   Acetyl-CoA + H2O + 2,3,4,5-Tetrahydrodipicolinate ⇌ Coenzyme A + N-Acetyl-L-2-amino-6-oxopimelate  (cytosol)
   Genes: k141_172_14

3. E N-acetyl-L,L-diaminopimelate aminotransferase, EC 2.6.1.-
   L-Glutamate + N-Acetyl-L-2-amino-6-oxopimelate ⇌ 2-Oxoglutarate + N6-Acetyl-LL-2,6-diaminoheptanedioate  (cytosol)
   Genes: k141_128_19

4. AACT
   Acetyl-CoA + 2-Oxoglutarate + H2O + 2 H+ ⇌ Coenzyme A + 2 Hydroxybutane 1 2 4 tricarboxylate C7H7O7  (cytosol)
   Genes: k141_103_85

5. HCITI
   2 Hydroxybutane 1 2 4 tricarboxylate C7H7O7 ⇌ Homoisocitrate C7H7O7  (cytosol)

6. HICITD
   Homoisocitrate C7H7O7 + Nicotinamide adenine dinucleotide ⇌ 2 Oxoadipate + CO2 + 3 H+ + Nicotinamide adenine dinucleotide - reduced  (cytosol)
   Genes: k141_103_85

Subsystem: Lysine biosynthesis